# De Novo Triacylglycerol Biosynthesis TG(20:0/13:0/22:0) (SMP0026189, PW027064)

Organism: Homo sapiens
Category: Metabolite Pathway / Metabolic

## Description
A triglyceride (TG, triacylglycerol, TAG, or triacylglyceride) is an ester derived from glycerol and three fatty acids. Triglycerides are the main constituents of body fat in humans and other animals, as well as vegetable fat. They are also present in the blood to enable the bidirectional transference of adipose fat and blood glucose from the liver, and are a major component of human skin oils. (Wikipedia) De novo biosynthesis of triglycerides is also known as the phosphatidic acid pathway, and it is mainly associated with the liver and adipose tissue. All membrane-localized enzymes are coloured dark green in the image. First, dihydroxyacetone phosphate (or glycerone phosphate) from glycolysis is used by the cytosolic enzyme glycerol-3-phosphate dehydrogenase [NAD(+)] to synthesize sn-glycerol 3-phosphate. Second, the mitochondrial outer membrane enzyme glycerol-3-phosphate acyltransferase esterifies an acyl-group to the sn-1 position of sn-glycerol 3-phosphate to form 1-acyl-sn-glycerol 3-phosphate (lysophosphatidic acid or LPA). The next three steps are localized to the endoplasmic reticulum membrane. The enzyme 1-acyl-sn-glycerol-3-phosphate acyltransferase converts LPA into phosphatidic acid (1,2-diacyl-sn-glycerol 3-phosphate) by esterifying an acyl-group to the sn-2 position of the glycerol backbone. Next, magnesium-dependent phosphatidate phosphatase catalyzes the conversion of phosphatidic acid into diacylglycerol. Last, the enzyme diacylglycerol O-acyltransferase synthesizes triacylglycerol from diacylglycerol and a fatty acyl-CoA.

## Proteins
Glycerol-3-phosphate acyltransferase 1, mitochondrial (GPAM, Q9HCL2); Glycerol-3-phosphate dehydrogenase [NAD(+)], cytoplasmic (GPD1, P21695); 1-acyl-sn-glycerol-3-phosphate acyltransferase alpha (AGPAT1, Q99943); Diacylglycerol O-acyltransferase 1 (DGAT1, O75907); Phosphatidate phosphatase LPIN1 (LPIN1, Q14693)

## Metabolites
Coenzyme A; DG(20:0/13:0/0:0); Dihydroxyacetone phosphate; Docosanoyl-CoA; Eicosanoyl-CoA; Glycerol 3-phosphate; Hydrogen Ion; LPA(20:0/0:0); NAD; NADH; PA(20:0/13:0); Phosphate; TG(20:0/13:0/22:0); Tridecanoyl-CoA; Water

## Reactions
1. NADH + Dihydroxyacetone phosphate + Hydrogen Ion => NAD + Glycerol 3-phosphate; enzyme: Glycerol-3-phosphate dehydrogenase [NAD(+)], cytoplasmic (GPD1)
2. Eicosanoyl-CoA + Glycerol 3-phosphate => Coenzyme A + LPA(20:0/0:0); enzyme: Glycerol-3-phosphate acyltransferase 1, mitochondrial (GPAM)
3. LPA(20:0/0:0) + Tridecanoyl-CoA => Coenzyme A + PA(20:0/13:0); enzyme: 1-acyl-sn-glycerol-3-phosphate acyltransferase alpha (AGPAT1)
4. Water + PA(20:0/13:0) => Phosphate + DG(20:0/13:0/0:0); enzyme: Phosphatidate phosphatase LPIN1 (LPIN1)
5. Docosanoyl-CoA + DG(20:0/13:0/0:0) => Coenzyme A + TG(20:0/13:0/22:0); enzyme: Diacylglycerol O-acyltransferase 1 (DGAT1)

## Linked pathways
Glycolysis via Dihydroxyacetone phosphate

## References
PMID 18238778, PMID 21873652, PMID 16214399, PMID 8944226, PMID 24549054, PMID 7772607, PMID 14702039, PMID 17974005